One subsystem of AGORA2 Sarcina nov ERR2221248, a genome-scale metabolic model of Sarcina nov ERR2221248, version 2.01: 13 reactions and 14 genes.

1. 5-deoxyadenosine nuclosidase
   5-Deoxyadenosine + H2O → 5-deoxyribose + Adenine  (cytosol)

2. Adenosylmethionine Decarboxylase, EC 4.1.1.50
   S-Adenosyl-L-methionine + H+ → S-Adenosylmethioninamine + CO2  (cytosol)
   Genes: ERR2221248.contigs.RAST.CDS.2863

3. Arginine deiminase, EC 3.5.3.6
   L-arginine + H2O → L-citrulline + Ammonium  (cytosol)
   Genes: ERR2221248.contigs.RAST.CDS.1507

4. arginine decarboxylase, EC 4.1.1.19
   L-arginine + H+ → agmatinium(2+) + CO2  (cytosol)
   Genes: ERR2221248.contigs.RAST.CDS.2864

5. agmatinase, EC 3.5.3.11
   agmatinium(2+) + H2O → Putrescine + Urea  (cytosol)
   Genes: ERR2221248.contigs.RAST.CDS.2866

6. Carbamate kinase, EC 2.7.2.2
   ATP + CO2 + Ammonium ⇌ ADP + Carbamoyl phosphate + 2 H+  (cytosol)
   Genes: ERR2221248.contigs.RAST.CDS.1510

7. L-Erythro-4-Hydroxyglutamate:2-Oxoglutarate Aminotransferase, EC 2.6.1.1
   2-Oxoglutarate + erythro-4-hydroxy-L-glutamate(1-) → 4-hydroxy-2-oxoglutarate(2-) + L-glutamate  (cytosol)
   Genes: ERR2221248.contigs.RAST.CDS.1963 or ERR2221248.contigs.RAST.CDS.1036 or ERR2221248.contigs.RAST.CDS.2273

8. 2-dehydro-3-deoxy-phosphogluconate aldolase, EC 4.1.2.14
   4-hydroxy-2-oxoglutarate(2-) ⇌ glyoxylate + Pyruvate  (cytosol)
   Genes: ERR2221248.contigs.RAST.CDS.1490 and ERR2221248.contigs.RAST.CDS.1490

9. glutamate 5-kinase, EC 2.7.2.11
   ATP + L-glutamate → ADP + L-Glutamate 5-phosphate  (cytosol)
   Genes: ERR2221248.contigs.RAST.CDS.2525

10. Glutamate-5-semialdehyde dehydrogenase, reversible, EC 1.2.1.41
   L-Glutamate 5-phosphate + H+ + NADPH ⇌ L-Glutamate 5-semialdehyde + NADP+ + phosphate  (cytosol)
   Genes: ERR2221248.contigs.RAST.CDS.2526

11. methylthioadenosine nucleosidase, EC 3.2.2.16
   5-Methylthioadenosine + H2O → 5-Methylthio-D-ribose + Adenine  (cytosol)
   Genes: (ERR2221248.contigs.RAST.CDS.211 or ERR2221248.contigs.RAST.CDS.2757) and (ERR2221248.contigs.RAST.CDS.211 or ERR2221248.contigs.RAST.CDS.2757)

12. L-ProlineNADP+ 5-oxidoreductase, EC 1.5.1.2
   NADP+ + L-proline ⇌ 1-Pyrroline-5-carboxylate + 2 H+ + NADPH  (cytosol)
   Genes: ERR2221248.contigs.RAST.CDS.329

13. L-ProlineNAD+ 5-Oxidoreductase, EC 1.5.1.2, 1.5.99.8
   NAD+ + L-proline → 1-Pyrroline-5-carboxylate + 2 H+ + NADH  (cytosol)
   Genes: ERR2221248.contigs.RAST.CDS.329

Genes: ERR2221248.contigs.RAST.CDS.2863, ERR2221248.contigs.RAST.CDS.2866, ERR2221248.contigs.RAST.CDS.1507, ERR2221248.contigs.RAST.CDS.2864, ERR2221248.contigs.RAST.CDS.1510, ERR2221248.contigs.RAST.CDS.1490, ERR2221248.contigs.RAST.CDS.1963, ERR2221248.contigs.RAST.CDS.1036, ERR2221248.contigs.RAST.CDS.2273, ERR2221248.contigs.RAST.CDS.2526, ERR2221248.contigs.RAST.CDS.2525, ERR2221248.contigs.RAST.CDS.211, ERR2221248.contigs.RAST.CDS.2757, ERR2221248.contigs.RAST.CDS.329

Subsystem: Arginine and proline metabolism